One subsystem of coreModel_gimme (diCenzo-GC/Tn-Core), a genome-scale metabolic model of an organism or community that the file does not name: 8 reactions and 5 genes.
The model file names no subsystems; reactions are grouped by the subsystem or pathway that their identifiers have in BiGG, VMH, KEGG or MetaCyc, so a group may be only a fragment of its pathway.

1. 5-methyltetrahydrofolate:NADP+ oxidoreductase, EC 1.5.1.20
   NADP + 5-Methyltetrahydrofolate ⇌ H+ + NADPH + 5-10-Methylenetetrahydrofolate  (cytosol)
   Genes: smc01843
   Note: PROTEIN_ASSOCIATION:(metF or metF or smc04340);KEGG_RID:R01224;PROTEIN_CLASS:1.7.99.5

2. 5-methyltetrahydrofolate:NAD+ oxidoreductase, EC 1.5.1.20
   NAD + 5-Methyltetrahydrofolate ⇌ H+ + NADH + 5-10-Methylenetetrahydrofolate  (cytosol)
   Genes: smc01843
   Note: PROTEIN_ASSOCIATION:(metF or metF or smc04340);KEGG_RID:R07168;PROTEIN_CLASS:1.5.1.20

3. 5,10-methylenetetrahydrofolate:NADP+ oxidoreductase, EC 1.5.1.5
   NADP + 5-10-Methylenetetrahydrofolate ⇌ NADPH + 5-10-Methenyltetrahydrofolate  (cytosol)
   Genes: (smc03059) and (smc03059)
   Note: PROTEIN_ASSOCIATION:((folD2 or folD1) and (folD2 or folD1));KEGG_RID:R01220;PROTEIN_CLASS:1.5.1.5

4. 5,10-Methenyltetrahydrofolate 5-hydrolase(decyclizing), EC 3.5.4.9
   H2O + 5-10-Methenyltetrahydrofolate ⇌ H+ + 10-Formyltetrahydrofolate  (cytosol)
   Genes: ((smc03059) and (smc03059)) or smc02728
   Note: PROTEIN_ASSOCIATION:(((folD2 or folD1) and (folD2 or folD1)) or fhs);KEGG_RID:R01655;PROTEIN_CLASS:3.5.4.9

5. Formate:tetrahydrofolate ligase (ADP-forming), EC 6.3.4.3
   ATP + Formate + Tetrahydrofolate ⇌ ADP + Phosphate + 10-Formyltetrahydrofolate  (cytosol)
   Genes: smc02728
   Note: PROTEIN_ASSOCIATION:fhs;KEGG_RID:R00943;PROTEIN_CLASS:6.3.4.3

6. L-Methionyl-tRNA formyltransferase, EC 2.1.2.9
   10-Formyltetrahydrofolate + L-Methionyl-tRNA → Tetrahydrofolate + N-Formylmethionyl-tRNA  (cytosol)
   Genes: smc01100
   Note: PROTEIN_ASSOCIATION:fmt;PROTEIN_CLASS:2.1.2.9

7. 5,6,7,8-Tetrahydrofolate:NADP+ oxidoreductase, EC 1.5.1.3
   NADP + Tetrahydrofolate ⇌ H+ + NADPH + Dihydrofolate  (cytosol)
   Genes: smc01442
   Note: PROTEIN_ASSOCIATION:((sma1326 or smc04173 or folA or smc02439) or smc00603);KEGG_RID:R00939;PROTEIN_CLASS:1.5.1.3

8. Dihydrofolate:NADP+ oxidoreductase, EC 1.5.1.3
   NADP + Dihydrofolate ⇌ H+ + NADPH + Folate  (cytosol)
   Genes: smc01442
   Note: PROTEIN_ASSOCIATION:((sma1326 or smc04173 or folA or smc02439) or smc00603);KEGG_RID:R02236;PROTEIN_CLASS:1.5.1.3

Genes: smc01843, smc02728, smc03059, smc01442, smc01100

Subsystem: One carbon pool by folate